Cardiolipin Biosynthesis CL(i-12:0/i-12:0/i-15:0/17:0) (SMP0376397)

Organism: Homo sapiens
Category: Metabolite Pathway / Metabolic

Description:
Cardiolipin (CL) is an important component of the inner mitochondrial membrane where it constitutes about 20% of the total lipid composition. It is essential for the optimal function of numerous enzymes that are involved in mitochondrial energy metabolism (Wikipedia). Cardiolipin biosynthesis occurs mainly in the mitochondria, but there also exists an alternative synthesis route for CDP-diacylglycerol that takes place in the endoplasmic reticulum. This second route may supplement this pathway. All membrane-localized enzymes are coloured dark green in the image. First, dihydroxyacetone phosphate (or glycerone phosphate) from glycolysis is used by the cytosolic enzyme glycerol-3-phosphate dehydrogenase [NAD(+)] to synthesize sn-glycerol 3-phosphate. Second, the mitochondrial outer membrane enzyme glycerol-3-phosphate acyltransferase esterifies an acyl-group to the sn-1 position of sn-glycerol 3-phosphate to form 1-acyl-sn-glycerol 3-phosphate (lysophosphatidic acid or LPA). Third, the enzyme 1-acyl-sn-glycerol-3-phosphate acyltransferase converts LPA into phosphatidic acid (PA or 1,2-diacyl-sn-glycerol 3-phosphate) by esterifying an acyl-group to the sn-2 position of the glycerol backbone. PA is then transferred to the inner mitochondrial membrane to continue cardiolipin synthesis. Fourth, magnesium-dependent phosphatidate cytidylyltransferase catalyzes the conversion of PA into CDP-diacylglycerol. Fifth, CDP-diacylglycerol--glycerol-3-phosphate 3-phosphatidyltransferase synthesizes phosphatidylglycerophosphate (PGP). Sixth, phosphatidylglycerophosphatase and protein-tyrosine phosphatase dephosphorylates PGP to form phosphatidylglycerol (PG). Last, cardiolipin synthase catalyzes the synthesis of cardiolipin by transferring a phosphatidyl group from a second CDP-diacylglycerol to PG. It requires a divalent metal cation cofactor.

Proteins:
Glycerol-3-phosphate dehydrogenase [NAD(+)], cytoplasmic (GPD1, P21695); 1-Acyl-sn-glycerol-3-phosphate acyltransferase epsilon (AGPAT5, Q9NUQ2); Phosphatidate cytidylyltransferase 2 (CDS2, O95674); CDP-diacylglycerol--glycerol-3-phosphate 3-phosphatidyltransferase, mitochondrial (PGS1, Q32NB8); Phosphatidylglycerophosphatase and protein-tyrosine phosphatase 1 (PTPMT1, Q8WUK0); Cardiolipin synthase (CRLS1, Q9UJA2); Glycerol-3-phosphate acyltransferase

Genes in the diagram:
GPAM

Metabolites:
CDP-DG(i-12:0/i-12:0); Coenzyme A; Cytidine monophosphate; Cytidine triphosphate; Dihydroxyacetone phosphate; Glycerol 3-phosphate; Hydrogen Ion; Isododecanoyl-CoA; LysoPA(i-12:0/0:0); NAD; NADH; PA(i-12:0/i-12:0); PG(16:0/16:0); PGP(i-12:0/i-12:0); Phosphate; Pyrophosphate; Water

Reactions among these elements:
1. Dihydroxyacetone phosphate + NADH => Glycerol 3-phosphate + NAD; catalysed by Glycerol-3-phosphate dehydrogenase [NAD(+)], cytoplasmic (GPD1)
2. Isododecanoyl-CoA + Glycerol 3-phosphate => Coenzyme A + LysoPA(i-12:0/0:0); catalysed by Glycerol-3-phosphate acyltransferase (GPAM)
3. LysoPA(i-12:0/0:0) + Isododecanoyl-CoA => PA(i-12:0/i-12:0) + Coenzyme A; catalysed by 1-Acyl-sn-glycerol-3-phosphate acyltransferase epsilon (AGPAT5)
4. Cytidine triphosphate + PA(i-12:0/i-12:0) => Pyrophosphate + CDP-DG(i-12:0/i-12:0); catalysed by Phosphatidate cytidylyltransferase 2 (CDS2)
5. CDP-DG(i-12:0/i-12:0) + Glycerol 3-phosphate => PGP(i-12:0/i-12:0) + Cytidine monophosphate; catalysed by CDP-diacylglycerol--glycerol-3-phosphate 3-phosphatidyltransferase, mitochondrial (PGS1)

References:
PMID 16678169, PMID 21173190, PMID 18238778, PMID 16460752, PMID 24549054, PMID 7772607, PMID 14702039, PMID 17974005